De Novo Triacylglycerol Biosynthesis TG(24:0/22:2(13Z,16Z)/22:1(13Z)) (SMP0020457, PW021332)

Organism: Homo sapiens
Category: Metabolic

Summary:
A triglyceride (TG, triacylglycerol, TAG, or triacylglyceride) is an ester derived from glycerol and three fatty acids. Triglycerides are the main constituents of body fat in humans and other animals, as well as vegetable fat. They are also present in the blood to enable the bidirectional transference of adipose fat and blood glucose from the liver, and are a major component of human skin oils. (Wikipedia) De novo biosynthesis of triglycerides is also known as the phosphatidic acid pathway, and it is mainly associated with the liver and adipose tissue. All membrane-localized enzymes are coloured dark green in the image. First, dihydroxyacetone phosphate (or glycerone phosphate) from glycolysis is used by the cytosolic enzyme glycerol-3-phosphate dehydrogenase [NAD(+)] to synthesize sn-glycerol 3-phosphate. Second, the mitochondrial outer membrane enzyme glycerol-3-phosphate acyltransferase esterifies an acyl-group to the sn-1 position of sn-glycerol 3-phosphate to form 1-acyl-sn-glycerol 3-phosphate (lysophosphatidic acid or LPA). The next three steps are localized to the endoplasmic reticulum membrane. The enzyme 1-acyl-sn-glycerol-3-phosphate acyltransferase converts LPA into phosphatidic acid (1,2-diacyl-sn-glycerol 3-phosphate) by esterifying an acyl-group to the sn-2 position of the glycerol backbone. Next, magnesium-dependent phosphatidate phosphatase catalyzes the conversion of phosphatidic acid into diacylglycerol. Last, the enzyme diacylglycerol O-acyltransferase synthesizes triacylglycerol from diacylglycerol and a fatty acyl-CoA.

Proteins:
Glycerol-3-phosphate acyltransferase 1, mitochondrial (GPAM, Q9HCL2); Glycerol-3-phosphate dehydrogenase [NAD(+)], cytoplasmic (GPD1, P21695); 1-acyl-sn-glycerol-3-phosphate acyltransferase alpha (AGPAT1, Q99943); Diacylglycerol O-acyltransferase 1 (DGAT1, O75907); Phosphatidate phosphatase LPIN1 (LPIN1, Q14693)

Metabolites:
Coenzyme A; DG(24:0/22:2(13Z,16Z)/0:0); Dihydroxyacetone phosphate; Docosadienoyl-CoA; Erucoyl-CoA; Glycerol 3-phosphate; Hydrogen Ion; LPA(24:0/0:0); NAD; NADH; PA(24:0/22:2(13Z,16Z)); Phosphate; TG(24:0/22:2(13Z,16Z)/22:1(13Z)); Tetracosanoyl-CoA; Water

Reactions and transport:
1. NADH + Dihydroxyacetone phosphate + Hydrogen Ion => NAD + Glycerol 3-phosphate; enzyme: Glycerol-3-phosphate dehydrogenase [NAD(+)], cytoplasmic (GPD1)
2. Tetracosanoyl-CoA + Glycerol 3-phosphate => Coenzyme A + LPA(24:0/0:0); enzyme: Glycerol-3-phosphate acyltransferase 1, mitochondrial (GPAM)
3. LPA(24:0/0:0) + Docosadienoyl-CoA => Coenzyme A + PA(24:0/22:2(13Z,16Z)); enzyme: 1-acyl-sn-glycerol-3-phosphate acyltransferase alpha (AGPAT1)
4. Water + PA(24:0/22:2(13Z,16Z)) => DG(24:0/22:2(13Z,16Z)/0:0) + Phosphate; enzyme: Phosphatidate phosphatase LPIN1 (LPIN1)
5. DG(24:0/22:2(13Z,16Z)/0:0) + Erucoyl-CoA => Coenzyme A + TG(24:0/22:2(13Z,16Z)/22:1(13Z)); enzyme: Diacylglycerol O-acyltransferase 1 (DGAT1)

Linked pathways:
Glycolysis via Dihydroxyacetone phosphate

References:
PMID 18238778, PMID 21873652, PMID 16214399, PMID 8944226, PMID 24549054, PMID 7772607, PMID 14702039, PMID 17974005